Drug metabolism - other enzymes in [Clostridium] sp. CAG:273 (metagenomic species pangenome msp_1033)
Subsystem of Gut microbiome atlas model msp_1033, a genome-scale metabolic model of [Clostridium] sp. CAG:273 (metagenomic species pangenome msp_1033). It holds 8 reactions.
The model file names no subsystems; reactions are grouped by the subsystem or pathway that their identifiers have in BiGG, VMH, KEGG or MetaCyc, so a group may be only a fragment of its pathway.

1. 5'-deoxy-5-fluorocytidine aminohydrolase (rxn11749), EC 3.5.4.5
   NH3 + Doxifluridine → H2O + H+ + 5'-Deoxy-5-fluorocytidine  (cytosol)

2. 5-fluorouridine monophosphate:diphosphate (rxn11759), EC 2.4.2.10
   PRPP + 5-FU → PPi + 5-Fluorouridine monophosphate  (cytosol)

3. ATP:5-fluorouridine 5'-phosphotransferase (rxn11760), EC 2.7.1.48
   ATP + 5-Fluorouridine ⇌ ADP + 5-Fluorouridine monophosphate  (cytosol)

4. ATP:5-fluorodeoxyuridine 5'-phosphotransferase (rxn11761), EC 2.7.1.21
   ATP + Floxuridine → ADP + 5-Fluorodeoxyuridine monophosphate  (cytosol)

5. 6-thioinosine 5'-monophosphate:diphosphate (rxn11765), EC 2.4.2.8
   PRPP + Mercaptopurine ⇌ PPi + 6-Thioinosine 5'-monophosphate  (cytosol)

6. 6-thioinosine 5'-monophosphate:NAD+ oxidoreductase (rxn11768), EC 1.1.1.205
   H2O + NAD + 6-Thioinosine 5'-monophosphate ⇌ NADH + H+ + 6-Thioxanthine 5'-monophosphate  (cytosol)

7. 6-methylthiopurine 5'-monophosphate ribonucleotide:diphosphate (rxn11766), EC 2.4.2.8
   PRPP + 6-Methylmercaptopurine → PPi + 6-Methylthioinosine-5'-monophosphate  (cytosol)

8. 6-thioguanosine monophosphate:diphosphate (rxn11773), EC 2.4.2.8
   PRPP + Thioguanine ⇌ PPi + 6-Thioguanosine monophosphate  (cytosol)